sucrose degradation V (sucrose alpha-glucosidase) in an organism or community that the file does not name
Subsystem of filtered-Reactions.tbl (DriesClose/Validation-PaRMMoSaHN), a genome-scale metabolic model of an organism or community that the file does not name. It holds 8 reactions and 2 genes.

1. ATP:D-fructose 1-phosphotransferase (rxn00627_c0), EC 2.7.1.3
   ATP + D-Fructose -> H+ + ADP + D-fructose-1-phosphate  (cytosol)

2. D-Fructose 1-phosphate D-glyceraldehyde-3-phosphate-lyase (rxn01870_c0), EC 4.1.2.13, 4.1.2.7
   D-fructose-1-phosphate <-> Glycerone-phosphate + D-Glyceraldehyde  (cytosol)
   Genes: KDHFCO_11230

3. D-glyceraldehyde-3-phosphate aldose-ketose-isomerase (rxn00747_c0), EC 5.3.1.1
   Glyceraldehyde3-phosphate <-> Glycerone-phosphate  (cytosol)
   Genes: KDHFCO_07435

4. D-fructose-1,6-bisphosphate D-glyceraldehyde-3-phosphate-lyase (glycerone-phosphate-forming) (rxn00786_c0), EC 4.1.2.13, 4.1.2.7
   D-fructose-1,6-bisphosphate <-> Glycerone-phosphate + Glyceraldehyde3-phosphate  (cytosol)
   Genes: KDHFCO_11230

5. Sedoheptulose 1,7-bisphosphate D-glyceraldehyde-3-phosphate-lyase (rxn01334_c0), EC 4.1.2.13, 4.1.2.7
   Sedoheptulose 1,7-bisphosphate <-> Glycerone-phosphate + D-Erythrose4-phosphate  (cytosol)
   Genes: KDHFCO_11230

6. beta-D-fructose-1,6-bisphosphate D-glyceraldehyde-3-phosphate-lyase (glycerone-phosphate-forming) (rxn15116_c0), EC 4.1.2.13, 4.1.2.7
   1,6-di-O-phosphonato-beta-D-fructofuranose <-> Glycerone-phosphate + Glyceraldehyde3-phosphate  (cytosol)
   Genes: KDHFCO_11230

7. ATP:sedoheptulose 1-phosphotransferase (rxn02703_c0), EC 2.7.1.3
   ATP + Volemulose -> ADP + Sedoheptulose 1-phosphate  (cytosol)

8. ATP:sedoheptulose 1-phosphotransferase (rxn15430_c0), EC 2.7.1.3
   ATP + beta-D-Sedoheptulose -> ADP + Sedoheptulose 1-phosphate  (cytosol)